Purine metabolism in Odoribacter splanchnicus (strain ATCC 29572 / DSM 20712 / JCM 15291 / NCTC 10825 / 1651/6)
Subsystem of Path2Models BMID000000141734, a genome-scale metabolic model of Odoribacter splanchnicus (strain ATCC 29572 / DSM 20712 / JCM 15291 / NCTC 10825 / 1651/6). It holds 88 reactions and 104 genes.
The model assigns no subsystems; reactions are grouped by the KEGG pathway of their KEGG reaction, so a group may be only a fragment of its pathway. Arrows are two-way because the pipeline did not curate directions.

1. ATP:pyruvate 2-O-phosphotransferase (MNXR4545_i), EC 2.7.1.40
   pyruvate + ATP <=> H(+) + ADP + phosphoenolpyruvate  (intracellular)
   Genes: Odosp_1799 or MetaCyc_GI68_1819_MONOMER

2. GTP:pyruvate 2-O-phosphotransferase (MNXR59149_i), EC 2.7.1.40
   H(+) + pyruvate + GTP <=> H(+) + GDP(2-) + phosphoenolpyruvate  (intracellular)
   Genes: Odosp_1799

3. 2'-Deoxyguanosine 5'-diphosphate:oxidized-thioredoxin 2'-oxidoreductase (MNXR55888_i), EC 1.17.4.1
   thioredoxin + GDP(2-) <=> thioredoxin disulfide + H2O + dGDP  (intracellular)
   Genes: Odosp_2391

4. ATP:dGMP phosphotransferase (MNXR55214_i), EC 2.7.4.12, 2.7.4.8
   dGDP + ADP <=> ATP + dGMP(2-)  (intracellular)
   Genes: Odosp_2556

5. 2'-Deoxyguanosine 5'-monophosphate phosphohydrolase (MNXR3881_i), EC 3.1.3.2, 3.1.3.31, 3.1.3.5, 3.1.3.6, 3.6.1.11
   H2O + dGMP(2-) <=> 2'-deoxyguanosine + phosphate  (intracellular)
   Genes: Odosp_1235

6. Deoxyguanosine:orthophosphate ribosyltransferase (MNXR4525_i), EC 2.4.2.1, 2.4.2.4
   guanine + 2-deoxy-alpha-D-ribose 1-phosphate(2-) <=> 2'-deoxyguanosine + phosphate  (intracellular)
   Genes: Odosp_3101

7. dGTP triphosphohydrolase (MNXR3905_i), EC 3.1.5.1
   H2O + dGTP(3-) <=> H(+) + triphosphate(4-) + 2'-deoxyguanosine  (intracellular)
   Genes: Odosp_1381 or MetaCyc_GI68_1397_MONOMER

8. ATP:deoxyguanosine 5'-phosphotransferase (MNXR1527_i), EC 2.7.1.113, 2.7.1.74
   H(+) + dGMP(2-) + ADP <=> ATP + 2'-deoxyguanosine  (intracellular)
   Genes: Odosp_1235

9. 2'-Deoxyguanosine 5'-triphosphate diphosphohydrolase (MNXR3894_i), EC 3.5.4.25, 3.6.1.-, 3.6.1.19, 3.6.1.23, 3.6.1.55, 3.6.1.56
   H2O + dGTP(3-) <=> H(+) + diphosphate(3-) + dGMP(2-)  (intracellular)
   Genes: Odosp_0242 or Odosp_2520

10. 5-phosphoribosylamine:diphosphate phospho-alpha-D-ribosyltransferase (glutamate-amidating) (MNXR55597_i), EC 2.4.2.14
   H2O + L-glutamine zwitterion + 5-phosphoribosyl diphosphate <=> diphosphate(3-) + 5-phosphonato-D-ribosylaminium(1-) + L-glutamate  (intracellular)
   Genes: Odosp_1210 or Odosp_3079 or MetaCyc_GI68_1220_MONOMER or MetaCyc_GI68_3135_MONOMER

11. Xanthosine-5'-phosphate:L-glutamine amido-ligase (AMP-forming) (MNXR32727_i), EC 6.3.4.1, 6.3.5.2
   H2O + 5'-xanthylate(2-) + ATP + L-glutamine zwitterion <=> 2 H(+) + diphosphate(3-) + GMP(3-) + AMP + L-glutamate  (intracellular)
   Genes: Odosp_0601 or MetaCyc_GI68_2121_MONOMER or MetaCyc_GI68_604_MONOMER

12. 5'-Phosphoribosylformylglycinamide:L-glutamine amido-ligase (ADP-forming) (MNXR55855_i), EC 6.3.5.3
   H2O + ATP + L-glutamine zwitterion + N(2)-formyl-N(1)-(5-phospho-D-ribosyl)glycinamide(2-) <=> H(+) + 2-(Formamido)-N1-(5-prime-phosphoribosyl)acetamidine + ADP + L-glutamate + phosphate  (intracellular)
   Genes: Odosp_0565 or MetaCyc_GI68_568_MONOMER

13. 2-(Formamido)-N1-(5-phosphoribosyl)acetamidine cyclo-ligase (ADP-forming) (MNXR55853_i), EC 6.3.3.1
   H(+) + ATP + 2-(Formamido)-N1-(5-prime-phosphoribosyl)acetamidine <=> H(+) + 5-amino-1-(5-phosphonato-D-ribosyl)imidazol-3-ium + ADP + phosphate  (intracellular)
   Genes: Odosp_3215 or MetaCyc_GI68_3272_MONOMER

14. 5-amino-1-(5-phospho-D-ribosyl)imidazole:carbon-dioxide ligase (ADP-forming) (MNXR590_i), EC 6.3.4.18
   2 H(+) + 5-carboxylatoamino-1-(5-O-phosphonato-D-ribosyl)imidazole(3-) + ADP + phosphate <=> ATP + 5-amino-1-(5-phosphonato-D-ribosyl)imidazol-3-ium + bicarbonate  (intracellular)

15. 1-(5-phospho-D-ribosyl)-5-amino-4-imidazolecarboxylate carboxy-lyase (MNXR592_i), EC 4.1.1.21
   2 H(+) + 5-amino-1-(5-phosphonato-D-ribosyl)imidazole-4-carboxylate <=> CO(2) + 5-amino-1-(5-phosphonato-D-ribosyl)imidazol-3-ium  (intracellular)
   Genes: MetaCyc_GI68_2131_MONOMER

16. Urea amidohydrolase (MNXR5297_i), EC 3.5.1.5
   2 H(+) + urea + H2O <=> CO(2) + 2 NH4(+)  (intracellular)
   Genes: Odosp_1244 or Odosp_1245 or Odosp_1246 or MetaCyc_GI68_1254_MONOMER or MetaCyc_GI68_1255_MONOMER or MetaCyc_GI68_1256_MONOMER

17. ATP:carbamate phosphotransferase (MNXR1064_i), EC 2.7.2.2
   2 H(+) + carbamoyl phosphate(2-) + ADP <=> CO(2) + NH4(+) + ATP  (intracellular)
   Genes: Odosp_1845 or MetaCyc_GI68_1867_MONOMER

18. Adenine aminohydrolase (MNXR473_i), EC 3.5.4.2
   H(+) + adenine + H2O <=> NH4(+) + hypoxanthine  (intracellular)
   Genes: Odosp_2731 or MetaCyc_GI68_2781_MONOMER

19. Deoxyinosine:orthophosphate ribosyltransferase (MNXR4527_i), EC 2.4.2.1, 2.4.2.4
   hypoxanthine + 2-deoxy-alpha-D-ribose 1-phosphate(2-) <=> phosphate + 2'-deoxyinosine  (intracellular)
   Genes: Odosp_3101

20. Deoxyadenosine aminohydrolase (MNXR1403_i), EC 3.5.4.17, 3.5.4.4
   H(+) + H2O + 2'-deoxyadenosine <=> NH4(+) + 2'-deoxyinosine  (intracellular)

21. Xanthosine-5'-phosphate:ammonia ligase (AMP-forming) (MNXR2788_i), EC 6.3.4.1, 6.3.5.2
   2 H(+) + diphosphate(3-) + GMP(3-) + AMP <=> NH4(+) + 5'-xanthylate(2-) + ATP  (intracellular)
   Genes: Odosp_0601 or MetaCyc_GI68_604_MONOMER

22. Guanine aminohydrolase (MNXR2844_i), EC 3.5.4.3
   H(+) + H2O + guanine <=> NH4(+) + 9H-xanthine  (intracellular)
   Genes: MetaCyc_GI68_475_MONOMER

23. Adenosine aminohydrolase (MNXR466_i), EC 3.5.4.4
   H(+) + H2O + adenosine <=> NH4(+) + inosine  (intracellular)

24. Inosine 5'-monophosphate phosphohydrolase (MNXR3873_i), EC 3.1.3.1, 3.1.3.31, 3.1.3.5
   inosine + phosphate <=> IMP(2-) + H2O  (intracellular)
   Genes: Odosp_1235

25. IMP:L-aspartate ligase (GDP-forming) (MNXR54990_i), EC 6.3.4.4
   H(+) + IMP(2-) + L-aspartate(1-) + GTP <=> 2 H(+) + GDP(2-) + N(6)-(1,2-dicarboxylatoethyl)-AMP(4-) + phosphate  (intracellular)
   Genes: Odosp_2145 or MetaCyc_GI68_2188_MONOMER

26. N6-(1,2-dicarboxyethyl)AMP AMP-lyase (fumarate-forming) (MNXR514_i), EC 4.3.2.2
   AMP + fumarate(2-) <=> N(6)-(1,2-dicarboxylatoethyl)-AMP(4-)  (intracellular)
   Genes: Odosp_0915 or MetaCyc_GI68_922_MONOMER

27. ATP:GMP phosphotransferase (MNXR55568_i), EC 2.7.4.8
   H(+) + GMP(3-) + ATP <=> GDP(2-) + ADP  (intracellular)
   Genes: Odosp_2556 or MetaCyc_GI68_2604_MONOMER

28. polyribonucleotide:phosphate guanylyltransferase (MNXR59154_i), EC 2.7.7.8
   A 3'-phosphopolynucleotide + phosphate <=> GDP(2-) + A 3'-phosphopolynucleotide  (intracellular)
   Genes: Odosp_0263

29. polyribonucleotide:phosphate adenylyltransferase (MNXR59152_i), EC 2.7.7.8
   A 3'-phosphopolynucleotide + phosphate <=> A 3'-phosphopolynucleotide + ADP  (intracellular)
   Genes: Odosp_0263

30. ATP:polynucleotide adenylyltransferase (MNXR59150_i), EC 2.7.7.19, 2.7.7.48, 2.7.7.6
   ATP + A 3'-phosphopolynucleotide <=> diphosphate(3-) + A 3'-phosphopolynucleotide  (intracellular)
   Genes: Odosp_1963 or Odosp_1964 or Odosp_2307

31. GTP:RNA guanylyltransferase (DNA-directed) (MNXR59156_i), EC 2.7.7.48, 2.7.7.6
   A 3'-phosphopolynucleotide + GTP <=> diphosphate(3-) + A 3'-phosphopolynucleotide  (intracellular)
   Genes: Odosp_1963 or Odosp_1964 or Odosp_2307

32. Deoxyadenosine 5'-triphosphate:DNA deoxynucleotidyltransferase (DNA-directed) (MNXR14582_i), EC 2.7.7.7
   diphosphate(3-) + DNA <=> dATP + DNA  (intracellular)
   Genes: Odosp_0655 or Odosp_0764 or Odosp_1043 or Odosp_1044 or Odosp_1131 or Odosp_1543 or Odosp_2494 or Odosp_2723 or Odosp_2858 or Odosp_2971

33. 2'-Deoxyadenosine 5'-triphosphate:oxydized-thioredoxin 2'-oxidoreductase (MNXR4645_i), EC 1.17.4.2
   thioredoxin + ATP <=> thioredoxin disulfide + H2O + dATP  (intracellular)
   Genes: Odosp_2541

34. dATP:pyruvate 2-O-phosphotransferase (MNXR59224_i), EC 2.7.1.40
   pyruvate + dATP <=> H(+) + dADP + phosphoenolpyruvate  (intracellular)
   Genes: Odosp_1799

35. 2'-Deoxyadenosine 5'-diphosphate:oxidized-thioredoxin 2'-oxidoreductase (MNXR55886_i), EC 1.17.4.1
   thioredoxin + ADP <=> thioredoxin disulfide + H2O + dADP  (intracellular)
   Genes: Odosp_2391 or MetaCyc_GI68_2439_MONOMER

36. ATP:dAMP phosphotransferase (MNXR55198_i), EC 2.7.4.11, 2.7.4.3
   dADP + ADP <=> ATP + dAMP  (intracellular)
   Genes: Odosp_0881

37. 2'-Deoxyadenosine 5'-monophosphate phosphohydrolase (MNXR3879_i), EC 3.1.3.5
   H2O + dAMP <=> 2'-deoxyadenosine + phosphate  (intracellular)
   Genes: Odosp_1235

38. Deoxyadenosine:orthophosphate ribosyltransferase (MNXR4523_i), EC 2.4.2.1, 2.4.2.4
   adenine + 2-deoxy-alpha-D-ribose 1-phosphate(2-) <=> 2'-deoxyadenosine + phosphate  (intracellular)
   Genes: Odosp_3101

39. ATP:deoxyadenosine 5'-phosphotransferase (MNXR1405_i), EC 2.7.1.74, 2.7.1.76
   H(+) + dAMP + ADP <=> ATP + 2'-deoxyadenosine  (intracellular)
   Genes: Odosp_1235

40. ATP:dADP phosphotransferase (MNXR55765_i), EC 2.7.4.6
   ATP + dADP <=> dATP + ADP  (intracellular)
   Genes: Odosp_1799

41. 2'-Deoxyguanosine 5'-triphosphate:oxydized-thioredoxin 2'-oxidoreductase (MNXR4647_i), EC 1.17.4.2
   thioredoxin + GTP <=> thioredoxin disulfide + H2O + dGTP(3-)  (intracellular)
   Genes: Odosp_2541

42. Deoxyguanosine 5'-triphosphate:DNA deoxynucleotidyltransferase (DNA-directed) (MNXR14583_i), EC 2.7.7.7
   diphosphate(3-) + DNA <=> dGTP(3-) + DNA  (intracellular)
   Genes: Odosp_0655 or Odosp_0764 or Odosp_1043 or Odosp_1044 or Odosp_1131 or Odosp_1543 or Odosp_2494 or Odosp_2723 or Odosp_2858 or Odosp_2971

43. dGTP:pyruvate 2-O-phosphotransferase (MNXR59293_i), EC 2.7.1.40
   pyruvate + dGTP(3-) <=> H(+) + dGDP + phosphoenolpyruvate  (intracellular)
   Genes: Odosp_1799

44. ATP:dGDP phosphotransferase (MNXR55762_i), EC 2.7.4.6
   H(+) + ATP + dGDP <=> dGTP(3-) + ADP  (intracellular)
   Genes: Odosp_1799

45. IMP:diphosphate phospho-D-ribosyltransferase (MNXR55640_i), EC 2.4.2.8
   hypoxanthine + 5-phosphoribosyl diphosphate <=> diphosphate(3-) + IMP(2-)  (intracellular)
   Genes: Odosp_2093 or MetaCyc_GI68_2132_MONOMER

46. IMP:NAD+ oxidoreductase (MNXR3100_i), EC 1.1.1.205
   H(+) + NADH(2-) + 5'-xanthylate(2-) <=> IMP(2-) + H2O + NAD(+)  (intracellular)
   Genes: Odosp_0653 or MetaCyc_GI68_657_MONOMER

47. Inosine 5'-triphosphate pyrophosphohydrolase (MNXR3904_i), EC 3.6.1.-, 3.6.1.19, 3.6.1.8
   H2O + ITP(3-) <=> H(+) + diphosphate(3-) + IMP(2-)  (intracellular)
   Genes: Odosp_0242 or Odosp_2520

48. IMP 1,2-hydrolase (decyclizing) (MNXR3099_i), EC 2.1.2.3, 3.5.4.10
   IMP(2-) + H2O <=> 5-formamido-1-(5-phospho-D-ribosyl)imidazole-4-carboxamide(2-)  (intracellular)
   Genes: Odosp_0727 or MetaCyc_GI68_732_MONOMER

49. 10-Formyltetrahydrofolate:5'-phosphoribosyl-5-amino-4-imidazolecarboxamide formyltransferase (MNXR588_i), EC 2.1.2.3
   10-formyltetrahydrofolate(2-) + 5-amino-1-(5-phospho-D-ribosyl)imidazole-4-carboxamide(2-) <=> 5-formamido-1-(5-phospho-D-ribosyl)imidazole-4-carboxamide(2-) + (6S)-5,6,7,8-tetrahydrofolate  (intracellular)
   Genes: Odosp_0727 or Odosp_0757 or Odosp_2972 or MetaCyc_GI68_732_MONOMER

50. 5-formaminoimidazole-4-carboxamide-1-beta-D-ribofuranosyl 5'-monophosphate synthetase (MNXR589_i), EC 6.3.4.-
   ATP + 5-amino-1-(5-phospho-D-ribosyl)imidazole-4-carboxamide(2-) + formate <=> 5-formamido-1-(5-phospho-D-ribosyl)imidazole-4-carboxamide(2-) + ADP + phosphate  (intracellular)
   Genes: Odosp_0727

51. 10-Formyltetrahydrofolate:5'-phosphoribosylglycinamide formyltransferase (MNXR2551_i), EC 2.1.2.2
   H(+) + N(2)-formyl-N(1)-(5-phospho-D-ribosyl)glycinamide(2-) + (6S)-5,6,7,8-tetrahydrofolate <=> 10-formyltetrahydrofolate(2-) + N(1)-(5-phospho-D-ribosyl)glycinamide(1-)  (intracellular)
   Genes: Odosp_2972 or Odosp_0727 or Odosp_0757 or MetaCyc_GI68_3028_MONOMER

52. 5-Phospho-D-ribosylamine:glycine ligase (ADP-forming) (MNXR4421_i), EC 6.3.4.13
   H(+) + N(1)-(5-phospho-D-ribosyl)glycinamide(1-) + ADP + phosphate <=> glycine + ATP + 5-phosphonato-D-ribosylaminium(1-)  (intracellular)
   Genes: Odosp_2180 or MetaCyc_GI68_2223_MONOMER

53. 5'-Inosinate phosphoribohydrolase (MNXR56494_i), EC 3.2.2.12
   hypoxanthine + D-ribose 5-phosphate <=> IMP(2-) + H2O  (intracellular)
   Genes: Odosp_2093

54. XMP:pyrophosphate phosphoribosyltransferase (MNXR56050_i), EC 2.4.2.22, 2.4.2.8
   9H-xanthine + 5-phosphoribosyl diphosphate <=> diphosphate(3-) + 5'-xanthylate(2-)  (intracellular)
   Genes: Odosp_2093

55. GMP:diphosphate 5-phospho-alpha-D-ribosyltransferase (MNXR55611_i), EC 2.4.2.22, 2.4.2.7, 2.4.2.8
   guanine + 5-phosphoribosyl diphosphate <=> diphosphate(3-) + GMP(3-)  (intracellular)
   Genes: Odosp_2093 or MetaCyc_GI68_2132_MONOMER

56. Guanosine 5'-monophosphate phosphohydrolase (MNXR3882_i), EC 3.1.3.1, 3.1.3.2, 3.1.3.25, 3.1.3.31, 3.1.3.5, 3.1.3.6, 3.6.1.11
   guanosine + phosphate <=> GMP(3-) + H2O  (intracellular)
   Genes: Odosp_1235

57. GTP diphosphohydrolase (diphosphate-forming) (MNXR3897_i), EC 3.5.4.25, 3.6.1.19, 3.6.1.55, 3.6.1.8, 3.6.1.9
   H2O + GTP <=> H(+) + diphosphate(3-) + GMP(3-)  (intracellular)
   Genes: Odosp_0242 or Odosp_2520

58. ATP:sulfate adenylyltransferase (MNXR4764_i), EC 2.7.7.4
   H(+) + ATP + sulfate <=> diphosphate(3-) + adenosine 5'-phosphosulfate  (intracellular)
   Genes: Odosp_0561 or Odosp_0562 or MetaCyc_GI68_564_MONOMER or MetaCyc_GI68_565_MONOMER

59. ATP:adenylylsulfate 3'-phosphotransferase (MNXR513_i), EC 2.7.1.25
   H(+) + 3'-phosphoadenosine-5'-phosphosulfate + ADP <=> adenosine 5'-phosphosulfate + ATP  (intracellular)
   Genes: Odosp_0563 or Odosp_0564 or MetaCyc_GI68_566_MONOMER

60. XTP pyrophosphohydrolase (MNXR3896_i), EC 3.6.1.-, 3.6.1.19
   H(+) + diphosphate(3-) + 5'-xanthylate(2-) <=> XTP(3-) + H2O  (intracellular)
   Genes: Odosp_0242 or Odosp_2520

61. 2'-Deoxyinosine-5'-triphosphate pyrophosphohydrolase (MNXR55792_i), EC 3.6.1.-, 3.6.1.19
   dITP + H2O <=> H(+) + diphosphate(3-) + dIMP  (intracellular)
   Genes: Odosp_0242 or Odosp_2520

62. AMP:diphosphate phospho-D-ribosyltransferase (MNXR54984_i), EC 2.4.2.7, 2.4.2.8
   adenine + 5-phosphoribosyl diphosphate <=> diphosphate(3-) + AMP  (intracellular)

63. ATP diphosphate-lyase (cyclizing; 3',5'-cyclic-AMP-forming) (MNXR485_i), EC 4.6.1.1
   ATP <=> diphosphate(3-) + 3',5'-cyclic AMP(1-)  (intracellular)
   Genes: MetaCyc_GI68_3109_MONOMER

64. guanosine-3',5'-bis(diphosphate) 3'-diphosphohydrolase (MNXR55843_i), EC 3.1.7.2
   H(+) + guanosine 3',5'-bis(diphosphate) + H2O <=> diphosphate(3-) + GDP(2-)  (intracellular)
   Genes: MetaCyc_GI68_2190_MONOMER

65. ATP:GDP phosphotransferase (MNXR55757_i), EC 2.7.4.6, 2.7.4.8
   H(+) + GTP + ADP <=> ATP + GDP(2-)  (intracellular)
   Genes: Odosp_1799

66. GTP phosphohydrolase (MNXR55786_i), EC 3.6.1.15, 3.6.1.3, 3.6.1.5, 3.6.5.-, 3.6.5.1, 3.6.5.2, 3.6.5.3, 3.6.5.4, 3.6.5.5, 3.6.5.6, 3.6.5.n1
   H(+) + H2O + GTP <=> H(+) + GDP(2-) + phosphate  (intracellular)

67. Xanthosine 5'-phosphate phosphohydrolase (MNXR3872_i), EC 3.1.3.5
   H2O + 5'-xanthylate(2-) <=> xanthosine + phosphate  (intracellular)
   Genes: Odosp_1235

68. Xanthosine:orthophosphate ribosyltransferase (MNXR4528_i), EC 2.4.2.-, 2.4.2.1
   9H-xanthine + alpha-D-ribose 1-phosphate(2-) <=> xanthosine + phosphate  (intracellular)
   Genes: Odosp_3101 or MetaCyc_GI68_3157_MONOMER

69. inosine:phosphate alpha-D-ribosyltransferase (MNXR4526_i), EC 2.4.2.1, 2.4.2.15, 2.4.2.44
   hypoxanthine + alpha-D-ribose 1-phosphate(2-) <=> inosine + phosphate  (intracellular)
   Genes: Odosp_3101

70. ATP:D-ribose-5-phosphate diphosphotransferase (MNXR55861_i), EC 2.7.6.1
   H(+) + AMP + 5-phosphoribosyl diphosphate <=> ATP + D-ribose 5-phosphate  (intracellular)
   Genes: Odosp_2644 or MetaCyc_GI68_2693_MONOMER

71. AMP phosphoribohydrolase (MNXR55044_i), EC 3.2.2.4
   adenine + D-ribose 5-phosphate <=> AMP + H2O  (intracellular)
   Genes: Odosp_3564 or MetaCyc_GI68_3639_MONOMER

72. 1-(5'-Phosphoribosyl)-5-amino-4-(N-succinocarboxamide)-imidazole AMP-lyase (MNXR515_i), EC 4.3.2.2
   (2S)-2-[5-amino-1-(5-O-phosphonato-beta-D-ribosyl)imidazole-4-carboxamido]succinate <=> 5-amino-1-(5-phospho-D-ribosyl)imidazole-4-carboxamide(2-) + fumarate(2-)  (intracellular)
   Genes: Odosp_0915 or MetaCyc_GI68_922_MONOMER

73. 1-(5-Phosphoribosyl)-5-amino-4-carboxyimidazole:L-aspartate ligase (ADP-forming) (MNXR4425_i), EC 6.3.2.6
   H(+) + (2S)-2-[5-amino-1-(5-O-phosphonato-beta-D-ribosyl)imidazole-4-carboxamido]succinate + ADP + phosphate <=> ATP + L-aspartate(1-) + 5-amino-1-(5-phosphonato-D-ribosyl)imidazole-4-carboxylate  (intracellular)
   Genes: Odosp_0240 or MetaCyc_GI68_241_MONOMER

74. 5-carboxyamino-1-(5-phospho-D-ribosyl)imidazole carboxymutase (MNXR591_i), EC 5.4.99.18
   5-amino-1-(5-phosphonato-D-ribosyl)imidazole-4-carboxylate <=> 5-carboxylatoamino-1-(5-O-phosphonato-D-ribosyl)imidazole(3-)  (intracellular)
   Genes: Odosp_2092 or MetaCyc_GI68_2131_MONOMER

75. ATP:AMP phosphotransferase (MNXR479_i), EC 2.7.4.3
   AMP + ATP <=> 2 ADP  (intracellular)
   Genes: Odosp_0881 or MetaCyc_GI68_888_MONOMER

76. guanosine 3'-diphosphate 5'-triphosphate 5'-phosphohydrolase (MNXR55609_i), EC 3.6.1.11, 3.6.1.40
   2 H(+) + guanosine 3',5'-bis(diphosphate) + phosphate <=> H(+) + guanosine 3'-diphosphate 5'-triphosphate + H2O  (intracellular)
   Genes: Odosp_1777

77. ATP:GTP 3'-diphosphotransferase (MNXR55610_i), EC 2.7.6.5
   H(+) + AMP + guanosine 3'-diphosphate 5'-triphosphate <=> ATP + GTP  (intracellular)
   Genes: Odosp_0861 or Odosp_2147 or MetaCyc_GI68_866_MONOMER or MetaCyc_GI68_2190_MONOMER

78. 2',3'-Cyclic GMP 3'-nucleotidohydrolase (MNXR37_i), EC 3.1.4.16
   H2O + 2',3'-cyclic GMP <=> H(+) + 3'-GMP  (intracellular)
   Genes: Odosp_3296

79. 2',3'-Cyclic AMP 3'-nucleotidohydrolase (MNXR36_i), EC 3.1.4.16
   H2O + 2',3'-cyclic AMP <=> H(+) + 3'-AMP  (intracellular)
   Genes: Odosp_3296

80. ATP phosphohydrolase (MNXR892_i), EC 3.6.3.6
   H2O + ATP <=> H(+) + ADP + phosphate  (intracellular)
   Genes: Odosp_1932 or Odosp_1933 or Odosp_1934 or Odosp_1935 or Odosp_1936 or Odosp_1938 or MetaCyc_GI68_514_MONOMER or MetaCyc_GI68_88_MONOMER or MetaCyc_GI68_788_MONOMER or MetaCyc_GI68_1530_MONOMER or MetaCyc_GI68_1727_MONOMER or MetaCyc_GI68_2284_MONOMER or MetaCyc_GI68_3502_MONOMER or MetaCyc_GI68_2568_MONOMER

81. ATP:ADP phosphatransferase (MNXR883_i), EC 2.4.2.12, 2.7.4.6, 3.6.4.10
   ATP + ADP <=> ATP + ADP  (intracellular)
   Genes: Odosp_1799

82. ATP:adenosine 5'-phosphotransferase (MNXR486_i), EC 2.7.1.20, 2.7.1.74
   H(+) + AMP + ADP <=> adenosine + ATP  (intracellular)
   Genes: Odosp_1235

83. Adenosine 5'-monophosphate phosphohydrolase (MNXR3880_i), EC 3.1.3.1, 3.1.3.2, 3.1.3.31, 3.1.3.5, 3.1.3.6, 3.6.1.11, 3.6.1.5, 3.6.1.9
   adenosine + phosphate <=> AMP + H2O  (intracellular)
   Genes: Odosp_1235

84. Adenosine:phosphate alpha-D-ribosyltransferase (MNXR4522_i), EC 2.4.2.1, 2.4.2.28
   adenosine + phosphate <=> adenine + alpha-D-ribose 1-phosphate(2-)  (intracellular)
   Genes: Odosp_3101

85. Adenosine ribohydrolase (MNXR56080_i), EC 3.2.2.1, 3.2.2.7, 3.2.2.8
   H2O + adenosine <=> adenine + beta-D-ribose  (intracellular)
   Genes: Odosp_3101

86. guanosine:phosphate alpha-D-ribosyltransferase (MNXR4524_i), EC 2.4.2.1, 2.4.2.15
   guanine + alpha-D-ribose 1-phosphate(2-) <=> guanosine + phosphate  (intracellular)
   Genes: Odosp_3101 or MetaCyc_GI68_3157_MONOMER

87. Allantoin amidohydrolase (MNXR55024_i), EC 3.5.2.5
   H2O + Allantoin <=> H(+) + allantoate  (intracellular)
   Genes: MetaCyc_GI68_2221_MONOMER

88. Allantoate amidinohydrolase (MNXR665_i), EC 3.5.3.4
   H2O + allantoate <=> urea + (-)-ureidoglycolate  (intracellular)